BOFsensitivity_Yl (jdtibochab/sensitivityAnalysis): Glycine, serine and threonine metabolism
Organism: Yarrowia lipolytica CLIB122
30 reactions and 23 genes.

- H2O + O2 + Aminoacetone -> Ammonia + Hydrogen peroxide + Methylglyoxal in the cytosol. Aminoacetone:oxygen oxidoreductase(deaminating)(flavin-containing) (EC 1.4.3.21, 1.4.3.4, 1.4.3.6), no gene assigned.
- ATP + L-Aspartate -> ADP + 4-Phospho-L-aspartate in the cytosol. aspartate kinase (EC 2.7.2.4), encoded by YALI0D11704g.
- H+ + Nicotinamide adenine dinucleotide phosphate - reduced + 4-Phospho-L-aspartate -> Phosphate + Nicotinamide adenine dinucleotide phosphate + L-Aspartate 4-semialdehyde in the cytosol. aspartate-semialdehyde dehydrogenase, encoded by YALI0D13596g.
- H+ + Nicotinamide adenine dinucleotide phosphate - reduced + L-Aspartate 4-semialdehyde -> Nicotinamide adenine dinucleotide phosphate + L-Homoserine in the cytosol. homoserine dehydrogenase (NADP), encoded by YALI0D01089g.
- ATP + L-Homoserine -> H+ + ADP + O-Phospho-L-homoserine in the cytosol. homoserine kinase (EC 2.7.1.39), encoded by YALI0F13453g.
- H2O + O-Phospho-L-homoserine -> Phosphate + L-Threonine in the cytosol. threonine synthase (EC 4.2.3.1), encoded by YALI0F23221g.
- L-Threonine -> Ammonia + 2-Oxobutanoate in the cytosol. L-threonine deaminase (EC 4.3.1.19), encoded by YALI0E10307g.
- L-Threonine -> Acetaldehyde + Glycine in the cytosol. threonine aldolase, encoded by YALI0A21417g.
- L-Serine + 5,6,7,8-Tetrahydrofolate <-> H2O + 5,10-Methylenetetrahydrofolate + Glycine in the cytosol. glycine hydroxymethyltransferase (EC 2.1.2.1), encoded by YALI0D22484g or YALI0E16346g.
- Glyoxylate + L-Serine <-> Glycine + Hydroxypyruvate in the cytosol. L-Serine:glyoxylate aminotransferase, encoded by YALI0E16643g.
- Pyruvate + L-Serine <-> L-Alanine + Hydroxypyruvate in the cytosol. L-Serine:pyruvate aminotransferase, encoded by YALI0E16643g.
- 5,6,7,8-Tetrahydrofolate + L-Serine -> H2O + 5,10-Methylenetetrahydrofolate + Glycine in the mitochondrion. glycine hydroxymethyltransferase (EC 2.1.2.1), encoded by YALI0D22484g or YALI0E16346g.
- H+ + Glycine + Lipoamide -> CO2 + S aminomethyldihydrolipoamide in the mitochondrion. glycine-cleavage complex (lipoamide) (EC 1.4.4.2), encoded by YALI0E00242g and YALI0F02849g and YALI0D20768g and YALI0A09856g.
- 5,6,7,8-Tetrahydrofolate + S aminomethyldihydrolipoamide -> 5,10-Methylenetetrahydrofolate + Ammonia + Dihydrolipoamide in the mitochondrion. glycine-cleavage system (lipoamide) (EC 2.1.2.10), encoded by YALI0E00242g and YALI0F02849g and YALI0D20768g and YALI0A09856g.
- Nicotinamide adenine dinucleotide + Dihydrolipoamide -> H+ + Nicotinamide adenine dinucleotide - reduced + Lipoamide in the mitochondrion. glycine-cleavage complex (lipoamide) (EC 1.8.1, 1.8.1.4), encoded by YALI0E00242g and YALI0F02849g and YALI0D20768g and YALI0A09856g.
- H+ + Glycine + Lipoylprotein -> CO2 + S Aminomethyldihydrolipoylprotein in the mitochondrion. glycine-cleavage complex (lipoylprotein) (EC 1.4.4.2), encoded by YALI0A09856g.
- 5,6,7,8-Tetrahydrofolate + S Aminomethyldihydrolipoylprotein -> 5,10-Methylenetetrahydrofolate + Ammonia + Dihydrolipolprotein in the mitochondrion. glycine-cleavage complex (lipoylprotein) (EC 2.1.2.10), encoded by YALI0F02849g.
- Nicotinamide adenine dinucleotide + Dihydrolipolprotein -> H+ + Nicotinamide adenine dinucleotide - reduced + Lipoylprotein in the mitochondrion. glycine-cleavage complex (lipoylprotein) (EC 1.8.1.4), encoded by YALI0D20768g.
- L-Allo-threonine -> Acetaldehyde + Glycine in the cytosol. L-allo-threonine aldolase, encoded by YALI0A21417g.
- Nicotinamide adenine dinucleotide phosphate + L-Allo-threonine <-> H+ + Nicotinamide adenine dinucleotide phosphate - reduced + L-2-Amino-3-oxobutanoate in the cytosol. L-allo-threonine dehydrogenase (EC 1.1.1.381), encoded by YALI0C07414g.
- Coenzyme A + L-2-Amino-3-oxobutanoate -> Acetyl-CoA + Glycine in the cytosol. glycine C-acetyltransferase, no gene assigned.
- L-Threonine -> 2-Oxobutanoate + Ammonia in the mitochondrion. L-threonine deaminase (EC 4.3.1.19), encoded by YALI0D02497g.
- Nicotinamide adenine dinucleotide + 3-Phospho-D-glycerate -> H+ + Nicotinamide adenine dinucleotide - reduced + 3-Phosphohydroxypyruvate in the cytosol. phosphoglycerate dehydrogenase (EC 1.1.1.95), encoded by YALI0F09966g.
- L-Glutamate + 3-Phosphohydroxypyruvate -> 2-Oxoglutarate + O-Phospho-L-serine in the cytosol. phosphoserine transaminase (EC 2.6.1.52), encoded by YALI0F06468g.
- H2O + O-Phospho-L-serine -> Phosphate + L-Serine in the cytosol. phosphoserine phosphatase (L-serine) (EC 3.1.3.3), encoded by YALI0B20438g.
- L-Homocysteine + L-Serine -> H2O + L-Cystathionine in the cytosol. cystathionine beta-synthase (EC 4.2.1.22), encoded by YALI0E09108g.
- H2O + L-Cystathionine -> Ammonia + 2-Oxobutanoate + L-Cysteine in the cytosol. cystathionine g-lyase (EC 4.4.1.1), encoded by YALI0D00605g or YALI0F05874g.
- L-Serine -> Pyruvate + Ammonia in the cytosol. L-serine deaminase (EC 4.3.1.15, 4.3.1.17, 4.3.1.19), encoded by YALI0E10307g.
- Nicotinamide adenine dinucleotide phosphate + L-Serine -> H+ + Nicotinamide adenine dinucleotide phosphate - reduced + 2-Aminomalonate semialdehyde in the cytosol. L-serine dehydrogenase (EC 1.1.1.276), encoded by YALI0C07414g.
- L-Serine <-> D-Serine in the cytosol. serine racemase, encoded by YALI0B19360g.